Pathway: Metabolic pathways - Streptomyces cyaneogriseus (part 6 of 8)
KEGG pathway scw01100
Organism: Streptomyces cyaneogriseus (Prokaryotes > Bacteria > Actinomycetota > Streptomyces)
Derived from the reference map by orthology, which does not show that the pathway is active here.

Further reactions
- Glycine <=> L-2-Amino-3-oxobutanoic acid. Acetyl-CoA + Glycine <=> CoA + L-2-Amino-3-oxobutanoic acid (R00371, EC 2.3.1.29). Catalysed by glycine C-acetyltransferase: TU94_29355.
- Glycine <=> L-Threonine. L-Threonine <=> Glycine + Acetaldehyde (R00751, EC 4.1.2.48). Catalysed by threonine aldolase: TU94_04110.
- L-Threonine <=> L-2-Amino-3-oxobutanoic acid. L-Threonine + NAD+ <=> L-2-Amino-3-oxobutanoic acid + NADH + H+ (R01465, EC 1.1.1.103). Catalysed by threonine 3-dehydrogenase: tdh (TU94_29350).
- (S)-Lactate <=> Acetate. (S)-Lactate + Oxygen <=> Acetate + CO2 + H2O (R00319, EC 1.13.12.4). Catalysed by lactate 2-monooxygenase: TU94_31440.
- Acetate <=> Acetyl adenylate. ATP + Acetate <=> Diphosphate + Acetyl adenylate (R00316, EC 6.2.1.1). Catalysed by acetyl-CoA synthetase: TU94_15215.
- Acetyl adenylate <=> Acetyl-CoA. Acetyl adenylate + CoA <=> AMP + Acetyl-CoA (R00236, EC 6.2.1.1). Catalysed by acetyl-CoA synthetase: TU94_15215.
- Acetaldehyde <=> Acetate. Acetaldehyde + NAD+ + H2O <=> Acetate + NADH + H+ (R00710, EC 1.2.1.3). Catalysed by aldehyde dehydrogenase (NAD+): TU94_02070, TU94_07230, TU94_14975, TU94_20550.
- (S)-Lactate <=> (R)-Lactate (R01450, EC 5.1.2.1). Catalysed by lactate racemase: TU94_27840.
- Acetyl phosphate <=> Acetate. Acetyl phosphate + H2O <=> Acetate + Orthophosphate (R00317, EC 3.6.1.7). Catalysed by acylphosphatase: TU94_23600.
- Pyruvate <=> (R)-Lactate. (R)-Lactate + NAD+ <=> Pyruvate + NADH + H+ (R00704, EC 1.1.1.28). Catalysed by D-lactate dehydrogenase: TU94_09185.
- Pyruvate <=> L-Cysteine. L-Cysteine + H2O <=> Hydrogen sulfide + Pyruvate + Ammonia (R00782, EC 4.4.1.1, 4.4.1.13). Catalysed by cystathionine gamma-lyase: TU94_16700; cysteine-S-conjugate beta-lyase: TU94_31560.
- L-Cystine <=> Thiocysteine. L-Cystine + H2O <=> Pyruvate + Ammonia + Thiocysteine (R02408, EC 4.4.1.1, 4.4.1.13). Catalysed by cystathionine gamma-lyase: TU94_16700; cysteine-S-conjugate beta-lyase: TU94_31560.
- L-Cysteate <=> 3-Sulfopyruvate. L-Cysteate + 2-Oxoglutarate <=> 3-Sulfopyruvate + L-Glutamate (R02433, EC 2.6.1.1). Catalysed by aspartate aminotransferase: TU94_19380.
- D-Alanine <=> D-Alanyl-D-alanine. ATP + 2 D-Alanine <=> ADP + Orthophosphate + D-Alanyl-D-alanine (R01150, EC 6.3.2.4). Catalysed by D-alanine-D-alanine ligase: TU94_23510.
- Pyruvate <=> Mercaptopyruvate. Mercaptopyruvate + Thioredoxin <=> Hydrogen sulfide + Pyruvate + Thioredoxin disulfide (R03105, EC 2.8.1.2). Catalysed by thiosulfate/3-mercaptopyruvate sulfurtransferase: TU94_17855, TU94_24815.
- Pyruvate <=> Acetate. Pyruvate + Ubiquinone + H2O <=> Acetate + Ubiquinol + CO2 (R03145, EC 1.2.5.1). Catalysed by pyruvate dehydrogenase (quinone): TU94_26410, TU94_27680.
- 3-Sulfinylpyruvate <=> 3-Sulfino-L-alanine. 3-Sulfino-L-alanine + 2-Oxoglutarate <=> 3-Sulfinylpyruvate + L-Glutamate (R02619, EC 2.6.1.1). Catalysed by aspartate aminotransferase: TU94_19380.
- L-Cysteine + [Enzyme]-cysteine <=> [Enzyme]-S-sulfanylcysteine. [Enzyme]-cysteine + L-Cysteine <=> [Enzyme]-S-sulfanylcysteine + L-Alanine (R07460, EC 2.8.1.7). Catalysed by cysteine desulfurase: TU94_09375, TU94_23130.
- Taurine <=> Sulfoacetaldehyde. Taurine + 2-Oxoglutarate <=> Sulfoacetaldehyde + L-Glutamate (R01684, EC 2.6.1.55). Catalysed by taurine---2-oxoglutarate transaminase: TU94_15485.
- Mercaptopyruvate <=> L-Cysteine. L-Cysteine + 2-Oxoglutarate <=> Mercaptopyruvate + Glutamate (R00896, EC 2.6.1.1). Catalysed by aspartate aminotransferase: TU94_19380.
- Phosphoenolpyruvate <=> Pyruvate. Nucleoside triphosphate + Pyruvate <=> NDP + Phosphoenolpyruvate (R02320, EC 2.7.1.40). Catalysed by pyruvate kinase: TU94_08655, TU94_22790.
- Phosphoenolpyruvate <=> Enolpyruvoyl-2-diphospho-5'-guanosine. Phosphoenolpyruvate + GTP <=> Enolpyruvoyl-2-diphospho-5'-guanosine + Diphosphate (R12646, EC 2.7.7.105). Catalysed by 2-phospho-L-lactate/phosphoenolpyruvate guanylyltransferase: TU94_23495.
- Enolpyruvoyl-2-diphospho-5'-guanosine <=> Dehydro coenzyme F420-0. Enolpyruvoyl-2-diphospho-5'-guanosine + 7,8-Didemethyl-8-hydroxy-5-deazariboflavin <=> GMP + Dehydro coenzyme F420-0 (R12648, EC 2.7.8.28). Catalysed by LPPG:FO 2-phospho-L-lactate transferase: TU94_13260.
- Dehydro coenzyme F420-0 <=> Coenzyme F420-0. Coenzyme F420-0 + FMN <=> Dehydro coenzyme F420-0 + Reduced FMN (R12720, EC 1.3.8.17). Catalysed by dehydro coenzyme F420 reductase / coenzyme F420-0:L-glutamate ligase / coenzyme F420-1:gamma-L-glutamate ligase: TU94_13265.
- Oxaloacetate <=> L-Aspartate. L-Aspartate + H2O + Oxygen <=> Oxaloacetate + Ammonia + Hydrogen peroxide (R00357, EC 1.4.3.16). Catalysed by L-aspartate oxidase: TU94_14820.
- 2-Oxoglutarate <=> Succinyl-CoA. 2-Oxoglutarate + CoA + NAD+ <=> Succinyl-CoA + CO2 + NADH + H+ (R08549, EC 1.2.1.105). Catalysed by dihydrolipoyl dehydrogenase: TU94_09485, TU94_26040; multifunctional 2-oxoglutarate metabolism enzyme: kgd.
- D-Glutamate <=> D-Glutamine. D-Glutamine + H2O <=> D-Glutamate + Ammonia (R01579, EC 3.5.1.2). Catalysed by glutaminase: TU94_02770; phosphoribosylformylglycinamidine synthase subunit PurQ / glutaminase: TU94_17335.
- trans,trans-Farnesyl diphosphate <=> (1E,4S,5E,7R)-Germacra-1(10),5-dien-11-ol. trans,trans-Farnesyl diphosphate + H2O <=> (1E,4S,5E,7R)-Germacra-1(10),5-dien-11-ol + Diphosphate (R07647, EC 4.2.3.22). Catalysed by germacradienol/geosmin synthase: TU94_25990.
- 5'-Methylthioadenosine <=> 5'-S-Methyl-5'-thioinosine. 5'-Methylthioadenosine + H2O <=> 5'-S-Methyl-5'-thioinosine + Ammonia (R09660, EC 3.5.4.31). Catalysed by 5-methylthioadenosine/S-adenosylhomocysteine deaminase: TU94_08490.
- 2-Hydroxy-6-oxoocta-2,4,7-trienoate <=> 3-Vinylcatechol. 3-Vinylcatechol + Oxygen <=> 2-Hydroxy-6-oxoocta-2,4,7-trienoate (R05404, EC 1.13.11.2). Catalysed by catechol 2,3-dioxygenase: TU94_29785.
- 2-Methylpropanoyl-CoA <=> 2-Methylprop-2-enoyl-CoA. 2-Methylpropanoyl-CoA + Acceptor <=> 2-Methylprop-2-enoyl-CoA + Reduced acceptor (R02661, EC 1.3.8.5, 1.3.8.7). Catalysed by acyl-CoA dehydrogenase: TU94_04295, TU94_07145, TU94_12130, TU94_25320, TU94_29995; short-chain 2-methylacyl-CoA dehydrogenase: TU94_12155.
- 2-Methylprop-2-enoyl-CoA <=> (S)-3-Hydroxyisobutyryl-CoA. 2-Methylprop-2-enoyl-CoA + H2O <=> (S)-3-Hydroxyisobutyryl-CoA (R04224, EC 4.2.1.17). Catalysed by enoyl-CoA hydratase: TU94_14545, TU94_22940; 3-hydroxyacyl-CoA dehydrogenase / enoyl-CoA hydratase / 3-hydroxybutyryl-CoA epimerase: TU94_28890.
- (S)-3-Hydroxyisobutyrate <=> (S)-Methylmalonate semialdehyde. (S)-3-Hydroxyisobutyrate + NAD+ <=> (S)-Methylmalonate semialdehyde + NADH + H+ (R05066, EC 1.1.1.31). Catalysed by 3-hydroxyisobutyrate dehydrogenase: TU94_30490.
- (S)-Methylmalonate semialdehyde <=> Propanoyl-CoA. (S)-Methylmalonate semialdehyde + CoA + NAD+ <=> Propanoyl-CoA + CO2 + NADH + H+ (R00935, EC 1.2.1.27). Catalysed by malonate-semialdehyde dehydrogenase (acetylating) / methylmalonate-semialdehyde dehydrogenase: TU94_11885.
- (S)-Methylmalonate semialdehyde <=> Methylmalonate. (S)-Methylmalonate semialdehyde + NAD+ + H2O <=> Methylmalonate + NADH + H+ (R03869, EC 1.2.1.3). Catalysed by aldehyde dehydrogenase (NAD+): TU94_02070, TU94_07230, TU94_14975, TU94_20550.
- (S)-Methylmalonate semialdehyde <=> L-3-Aminoisobutanoate. L-3-Aminoisobutanoate + 2-Oxoglutarate <=> (S)-Methylmalonate semialdehyde + L-Glutamate (R04188, EC 2.6.1.22). Catalysed by 4-aminobutyrate aminotransferase / (S)-3-amino-2-methylpropionate transaminase / 5-aminovalerate transaminase: TU94_23945.
- 2-Methylpropanoyl-CoA <=> [Dihydrolipoyllysine-residue (2-methylpropanoyl)transferase] S-(2-methylpropanoyl)dihydrolipoyllysine. 2-Methylpropanoyl-CoA + Enzyme N6-(dihydrolipoyl)lysine <=> CoA + [Dihydrolipoyllysine-residue (2-methylpropanoyl)transferase] S-(2-methylpropanoyl)dihydrolipoyllysine (R02662, EC 2.3.1.168). Catalysed by 2-oxoisovalerate dehydrogenase E2 component (dihydrolipoyl transacylase): TU94_00740, TU94_11550, TU94_16175, TU94_16245.
- Phenylpyruvate <=> 2-Hydroxyphenylacetate. Phenylpyruvate + Oxygen <=> 2-Hydroxyphenylacetate + CO2 (R01372, EC 1.13.11.27). Catalysed by 4-hydroxyphenylpyruvate dioxygenase: TU94_12745, TU94_28570.
- 2-Phenylacetamide <=> Phenylacetic acid. 2-Phenylacetamide + H2O <=> Phenylacetic acid + Ammonia (R02540, EC 3.5.1.4). Catalysed by amidase: TU94_26840, TU94_29810.
- Benzene-1,2,4-triol <=> 2-Maleylacetate. Benzene-1,2,4-triol + Oxygen <=> 2-Maleylacetate (R03891, EC 1.13.11.37). Catalysed by hydroxyquinol 1,2-dioxygenase: TU94_32205.
- Benzene-1,2,4-triol <=> 3-Hydroxy-cis,cis-muconate. Benzene-1,2,4-triol + Oxygen <=> 3-Hydroxy-cis,cis-muconate (R04061, EC 1.13.11.37). Catalysed by hydroxyquinol 1,2-dioxygenase: TU94_32205.
- Maleylpyruvate <=> 3-Fumarylpyruvate (R03868, EC 5.2.1.4). Catalysed by maleylpyruvate isomerase: TU94_04310, TU94_08355.
- L-Tyrosine + 3,4-Dihydroxy-L-phenylalanine <=> Dopaquinone. 3,4-Dihydroxy-L-phenylalanine + L-Tyrosine + Oxygen <=> Dopaquinone + 3,4-Dihydroxy-L-phenylalanine + H2O (R02078, EC 1.14.18.1). Catalysed by tyrosinase: TU94_11780.
- Mandelonitrile <=> Prunasin. Prunasin + H2O <=> Mandelonitrile + D-Glucose (R02558, EC 3.2.1.21). Catalysed by beta-glucosidase: TU94_04670, TU94_23965; beta-glucosidase: TU94_04010, TU94_12260, TU94_12285, TU94_32160, TU94_32185.
- Prunasin <=> Amygdalin. Prunasin + D-Glucose <=> Amygdalin + H2O (R02985, EC 3.2.1.21). Catalysed by beta-glucosidase: TU94_04670, TU94_23965; beta-glucosidase: TU94_04010, TU94_12260, TU94_12285, TU94_32160, TU94_32185.
- Quercetin <=> Isoquercitrin. Isoquercitrin + H2O <=> Quercetin + beta-D-Glucose (R13065, EC 3.2.1.21). Catalysed by beta-glucosidase: TU94_04670, TU94_23965; beta-glucosidase: TU94_04010, TU94_12260, TU94_12285, TU94_32160, TU94_32185.
- Itaconate <=> Itaconyl-CoA. ATP + Itaconate + CoA <=> ADP + Orthophosphate + Itaconyl-CoA (R02404, EC 6.2.1.5). Catalysed by succinyl-CoA synthetase alpha subunit: TU94_19995; succinyl-CoA synthetase beta subunit: TU94_19990.
- 2-Deoxy-5-keto-D-gluconic acid 6-phosphate <=> 2-Deoxy-5-keto-D-gluconic acid. 2-Deoxy-5-keto-D-gluconic acid + ATP <=> 2-Deoxy-5-keto-D-gluconic acid 6-phosphate + ADP (R05661, EC 2.7.1.92). Catalysed by 5-dehydro-2-deoxygluconokinase: TU94_11890.
- D-Fructose 6-phosphate <=> D-Fructose 1,6-bisphosphate. Diphosphate + D-Fructose 6-phosphate <=> Orthophosphate + D-Fructose 1,6-bisphosphate (R00764, EC 2.7.1.90). Catalysed by ATP-dependent phosphofructokinase / diphosphate-dependent phosphofructokinase: TU94_04790, TU94_22805.
- GTP <=> Guanosine 3'-diphosphate 5'-triphosphate. ATP + GTP <=> AMP + Guanosine 3'-diphosphate 5'-triphosphate (R00429, EC 2.7.6.5). Catalysed by GTP diphosphokinase / guanosine-3',5'-bis(diphosphate) 3'-diphosphatase: TU94_06235, TU94_24560.
- Guanosine 3'-diphosphate 5'-triphosphate <=> Guanosine 3',5'-bis(diphosphate). Guanosine 3'-diphosphate 5'-triphosphate + H2O <=> Guanosine 3',5'-bis(diphosphate) + Orthophosphate (R03409, EC 3.6.1.11, 3.6.1.40). Catalysed by exopolyphosphatase / guanosine-5'-triphosphate,3'-diphosphate pyrophosphatase: TU94_13550, TU94_14690, TU94_31475.
- Guanosine 3',5'-bis(diphosphate) <=> GDP. Guanosine 3',5'-bis(diphosphate) + H2O <=> GDP + Diphosphate (R00336, EC 3.1.7.2). Catalysed by GTP diphosphokinase / guanosine-3',5'-bis(diphosphate) 3'-diphosphatase: TU94_06235, TU94_24560.
- GDP <=> GTP. GTP + Pyruvate <=> GDP + Phosphoenolpyruvate (R00430, EC 2.7.1.40). Catalysed by pyruvate kinase: TU94_08655, TU94_22790.
- GTP <=> 3',5'-Cyclic GMP. GTP <=> 3',5'-Cyclic GMP + Diphosphate (R00434, EC 4.6.1.1). Catalysed by adenylate cyclase: TU94_20635.
- Guanine <=> GMP. GMP + Diphosphate <=> Guanine + 5-Phospho-alpha-D-ribose 1-diphosphate (R01229, EC 2.4.2.8). Catalysed by hypoxanthine phosphoribosyltransferase: TU94_14930.
- Xanthine <=> Xanthosine 5'-phosphate. Xanthosine 5'-phosphate + Diphosphate <=> Xanthine + 5-Phospho-alpha-D-ribose 1-diphosphate (R02142, EC 2.4.2.8). Catalysed by hypoxanthine phosphoribosyltransferase: TU94_14930.
- Xanthosine 5'-phosphate <=> Xanthosine. Xanthosine 5'-phosphate + H2O <=> Xanthosine + Orthophosphate (R02719, EC 3.1.3.5). Catalysed by 5'-nucleotidase: TU94_17765; 5'-nucleotidase: TU94_12435.
- Xanthosine <=> Xanthine. Xanthosine + Orthophosphate <=> Xanthine + alpha-D-Ribose 1-phosphate (R02297, EC 2.4.2.1). Catalysed by purine-nucleoside phosphorylase: TU94_20575.
- dGTP <=> dGMP. dGTP + H2O <=> dGMP + Diphosphate (R01855, EC 3.6.1.-). Catalysed by XTP/dITP diphosphohydrolase: TU94_12625.
- dGTP <=> Deoxyguanosine. dGTP + H2O <=> Deoxyguanosine + Triphosphate (R01856, EC 3.1.5.1). Catalysed by dGTPase: TU94_10655.
- Deoxyguanosine <=> dGMP. dGMP + H2O <=> Deoxyguanosine + Orthophosphate (R01968, EC 3.1.3.5). Catalysed by 5'-nucleotidase: TU94_17765; 5'-nucleotidase: TU94_12435.
- Deoxyguanosine <=> Guanine. Deoxyguanosine + Orthophosphate <=> Guanine + 2-Deoxy-D-ribose 1-phosphate (R01969, EC 2.4.2.1). Catalysed by purine-nucleoside phosphorylase: TU94_20575.
- Tetrahydrofolate <=> 10-Formyltetrahydrofolate. 10-Formyltetrahydrofolate + H2O <=> Formate + Tetrahydrofolate (R00944, EC 3.5.1.10). Catalysed by formyltetrahydrofolate deformylase: purU (TU94_14470).
- Folinic acid <=> 5,10-Methenyltetrahydrofolate. ATP + Folinic acid + H+ <=> ADP + Orthophosphate + 5,10-Methenyltetrahydrofolate (R02301, EC 6.3.3.2). Catalysed by 5-formyltetrahydrofolate cyclo-ligase: TU94_13975.
- Tetrahydrofolate <=> 10-Formyltetrahydrofolate. L-Methionyl-tRNA + 10-Formyltetrahydrofolate <=> Tetrahydrofolate + N-Formylmethionyl-tRNA (R03940, EC 2.1.2.9). Catalysed by methionyl-tRNA formyltransferase: TU94_06045.
- Tetrahydrofolate <=> 5,10-Methenyltetrahydrofolate. 5'-Phosphoribosylglycinamide + 5,10-Methenyltetrahydrofolate + H2O <=> 5'-Phosphoribosyl-N-formylglycinamide + Tetrahydrofolate (R04326, EC 2.1.2.2). Catalysed by phosphoribosylglycinamide formyltransferase 1: TU94_20015.
- Thiosulfate <=> Sulfite. Thiosulfate + Cyanide ion <=> Sulfite + Thiocyanate (R01931, EC 2.8.1.1). Catalysed by thiosulfate/3-mercaptopyruvate sulfurtransferase: TU94_17855, TU94_24815.
- Adenylyl sulfate <=> P1,P4-Bis(5'-adenosyl)tetraphosphate. Adenylyl sulfate + ATP <=> Sulfate + P1,P4-Bis(5'-adenosyl)tetraphosphate (R01618, EC 2.7.7.53). Catalysed by ATP adenylyltransferase: TU94_06320.
- AMP <=> Adenosine. ATP + Adenosine <=> ADP + AMP (R00185, EC 2.7.1.20). Catalysed by adenosine kinase: TU94_09380.
- Adenosine <=> Adenine. Adenosine + Orthophosphate <=> Adenine + alpha-D-Ribose 1-phosphate (R01561, EC 2.4.2.1). Catalysed by purine-nucleoside phosphorylase: TU94_20575; purine-nucleoside/S-methyl-5'-thioadenosine phosphorylase / adenosine deaminase: TU94_08985.
- AMP <=> Adenine. AMP + Diphosphate <=> Adenine + 5-Phospho-alpha-D-ribose 1-diphosphate (R00190, EC 2.4.2.7). Catalysed by adenine phosphoribosyltransferase: TU94_06240.
- P1,P4-Bis(5'-adenosyl)tetraphosphate <=> ADP. ADP + ATP <=> Orthophosphate + P1,P4-Bis(5'-adenosyl)tetraphosphate (R00126, EC 2.7.7.53). Catalysed by ATP adenylyltransferase: TU94_06320.
- ATP <=> 3',5'-Cyclic AMP. ATP <=> 3',5'-Cyclic AMP + Diphosphate (R00089, EC 4.6.1.1). Catalysed by adenylate cyclase: TU94_20635.
- dATP <=> dADP. dATP + Pyruvate <=> dADP + Phosphoenolpyruvate (R01138, EC 2.7.1.40). Catalysed by pyruvate kinase: TU94_08655, TU94_22790.
- dADP <=> dAMP. ATP + dAMP <=> ADP + dADP (R01547, EC 2.7.4.3). Catalysed by adenylate kinase: TU94_19625.
- dAMP <=> Deoxyadenosine. dAMP + H2O <=> Deoxyadenosine + Orthophosphate (R02088, EC 3.1.3.5). Catalysed by 5'-nucleotidase: TU94_17765; 5'-nucleotidase: TU94_12435.
- Deoxyadenosine <=> Deoxyinosine. Deoxyadenosine + H2O <=> Deoxyinosine + Ammonia (R02556, EC 3.5.4.4). Catalysed by adenosine deaminase: TU94_02060, TU94_05460.
- Deoxyadenosine <=> Adenine. Deoxyadenosine + Orthophosphate <=> Adenine + 2-Deoxy-D-ribose 1-phosphate (R02557, EC 2.4.2.1). Catalysed by purine-nucleoside phosphorylase: TU94_20575.
- Dimethyl sulfone <=> Methanesulfonic acid. Dimethyl sulfone + 2 Reduced FMN + 2 Oxygen <=> Methanesulfonic acid + Formaldehyde + 2 FMN + 2 H2O (R10203, EC 1.14.14.35). Catalysed by dimethylsulfone monooxygenase: TU94_30165.
- Methanesulfonic acid <=> Sulfite. Methanesulfonic acid + Reduced FMN + Oxygen <=> FMN + Sulfite + H2O + Formaldehyde (R10206, EC 1.14.14.34, 1.14.14.5). Catalysed by FMN reductase: TU94_18775, TU94_30175; alkanesulfonate monooxygenase: TU94_30185, TU94_30850.
- L-Methionine <=> Methanethiol. L-Methionine + H2O <=> Methanethiol + Ammonia + 2-Oxobutanoate (R00654, EC 4.4.1.11). Catalysed by methionine-gamma-lyase: TU94_05205.
- Cob(I)yrinate a,c diamide <=> Adenosyl cobyrinate a,c diamide. Cob(I)yrinate a,c diamide + ATP <=> Adenosyl cobyrinate a,c diamide + Triphosphate (R05220, EC 2.5.1.17). Catalysed by cob(I)alamin adenosyltransferase: TU94_22605; cob(I)alamin adenosyltransferase: TU94_07855.
- 1-(5'-Phosphoribosyl)-5-amino-4-imidazolecarboxamide <=> 5-Amino-4-imidazolecarboxyamide. 1-(5'-Phosphoribosyl)-5-amino-4-imidazolecarboxamide + Diphosphate <=> 5-Amino-4-imidazolecarboxyamide + 5-Phospho-alpha-D-ribose 1-diphosphate (R04378, EC 2.4.2.7). Catalysed by adenine phosphoribosyltransferase: TU94_06240.
- Hypoxanthine <=> Adenine. Adenine + H2O <=> Hypoxanthine + Ammonia (R01244, EC 3.5.4.2). Catalysed by adenine deaminase: TU94_10990.
- Hypoxanthine <=> Deoxyinosine. Deoxyinosine + Orthophosphate <=> Hypoxanthine + 2-Deoxy-D-ribose 1-phosphate (R02748, EC 2.4.2.1). Catalysed by purine-nucleoside phosphorylase: TU94_20575.
- IMP <=> Hypoxanthine. IMP + Diphosphate <=> Hypoxanthine + 5-Phospho-alpha-D-ribose 1-diphosphate (R01132, EC 2.4.2.8). Catalysed by hypoxanthine phosphoribosyltransferase: TU94_14930.
- IMP <=> GMP. IMP + Ammonia + NADP+ <=> GMP + NADPH + H+ (R01134, EC 1.7.1.7). Catalysed by GMP reductase: TU94_06020.
- Dimethylallyl diphosphate <=> tRNA containing 6-isopentenyladenosine. Dimethylallyl diphosphate + tRNA adenine <=> Diphosphate + tRNA containing 6-isopentenyladenosine (R01122, EC 2.5.1.75). Catalysed by tRNA dimethylallyltransferase: TU94_24545.
- 3-Methyl-2-oxobutanoic acid <=> L-Valine. L-Valine + Pyruvate <=> 3-Methyl-2-oxobutanoic acid + L-Alanine (R01215, EC 2.6.1.66). Catalysed by alanine-synthesizing transaminase: TU94_20805, TU94_26785.
- 3-Methyl-2-oxobutanoic acid <=> L-Valine. L-Valine + H2O + NAD+ <=> 3-Methyl-2-oxobutanoic acid + Ammonia + NADH + H+ (R01434, EC 1.4.1.23). Catalysed by valine dehydrogenase (NAD+): TU94_17370.
- 3-Methyl-2-oxobutanoic acid <=> [Dihydrolipoyllysine-residue (2-methylpropanoyl)transferase] S-(2-methylpropanoyl)dihydrolipoyllysine. 3-Methyl-2-oxobutanoic acid + Enzyme N6-(lipoyl)lysine <=> [Dihydrolipoyllysine-residue (2-methylpropanoyl)transferase] S-(2-methylpropanoyl)dihydrolipoyllysine + CO2 (R01701, EC 1.2.4.4). Catalysed by 2-oxoisovalerate dehydrogenase E1 component subunit alpha: TU94_00730, TU94_16185, TU94_16255; 2-oxoisovalerate dehydrogenase E1 component subunit beta: TU94_00735, TU94_11545, TU94_16180, TU94_16250.
- 2-Oxobutanoate <=> 2-(alpha-Hydroxypropyl)thiamine diphosphate. 2-Oxobutanoate + Thiamin diphosphate <=> 2-(alpha-Hydroxypropyl)thiamine diphosphate + CO2 (R10996, EC 1.2.4.4). Catalysed by 2-oxoisovalerate dehydrogenase E1 component subunit alpha: TU94_00730, TU94_16185, TU94_16255; 2-oxoisovalerate dehydrogenase E1 component subunit beta: TU94_00735, TU94_11545, TU94_16180, TU94_16250.
- 2-(alpha-Hydroxypropyl)thiamine diphosphate <=> Enzyme N6-(S-propyldihydrolipoyl)lysine. 2-(alpha-Hydroxypropyl)thiamine diphosphate + Enzyme N6-(lipoyl)lysine <=> Enzyme N6-(S-propyldihydrolipoyl)lysine + Thiamin diphosphate (R10997, EC 1.2.4.4). Catalysed by 2-oxoisovalerate dehydrogenase E1 component subunit alpha: TU94_00730, TU94_16185, TU94_16255; 2-oxoisovalerate dehydrogenase E1 component subunit beta: TU94_00735, TU94_11545, TU94_16180, TU94_16250.
- (S)-3-Methyl-2-oxopentanoic acid <=> [Dihydrolipoyllysine-residue (2-methylpropanoyl)transferase] S-(2-methylbutanoyl)dihydrolipoyllysine. (S)-3-Methyl-2-oxopentanoic acid + Enzyme N6-(lipoyl)lysine <=> [Dihydrolipoyllysine-residue (2-methylpropanoyl)transferase] S-(2-methylbutanoyl)dihydrolipoyllysine + CO2 (R04225, EC 1.2.4.4). Catalysed by 2-oxoisovalerate dehydrogenase E1 component subunit alpha: TU94_00730, TU94_16185, TU94_16255; 2-oxoisovalerate dehydrogenase E1 component subunit beta: TU94_00735, TU94_11545, TU94_16180, TU94_16250.
- (S)-2-Methylbutanoyl-CoA <=> [Dihydrolipoyllysine-residue (2-methylpropanoyl)transferase] S-(2-methylbutanoyl)dihydrolipoyllysine. (S)-2-Methylbutanoyl-CoA + Enzyme N6-(dihydrolipoyl)lysine <=> CoA + [Dihydrolipoyllysine-residue (2-methylpropanoyl)transferase] S-(2-methylbutanoyl)dihydrolipoyllysine (R03174, EC 2.3.1.168). Catalysed by 2-oxoisovalerate dehydrogenase E2 component (dihydrolipoyl transacylase): TU94_00740, TU94_11550, TU94_16175, TU94_16245.
- alpha-D-Glucose <=> D-Fructose (R00878, EC 5.3.1.5). Catalysed by xylose isomerase: TU94_04630.
- D-Fructose <=> D-Fructose 6-phosphate. ATP + D-Fructose <=> ADP + D-Fructose 6-phosphate (R00760, EC 2.7.1.4). Catalysed by fructokinase: TU94_08335.
- D-Fructose 1-phosphate <=> Glycerone phosphate. D-Fructose 1-phosphate <=> Glycerone phosphate + D-Glyceraldehyde (R02568, EC 4.1.2.13). Catalysed by fructose-bisphosphate aldolase, class II: TU94_03925, TU94_15610.
- D-Fructose 1-phosphate <=> D-Fructose 1,6-bisphosphate. ATP + D-Fructose 1-phosphate <=> ADP + D-Fructose 1,6-bisphosphate (R13203, EC 2.7.1.56). Catalysed by 1-phosphofructokinase: TU94_14035.
- D-Fructose <=> D-Fructose 1-phosphate. Protein N(pi)-phospho-L-histidine + D-Fructose <=> Protein histidine + D-Fructose 1-phosphate (R03232, EC 2.7.1.202). Catalysed by fructose PTS system EIIBC or EIIC component: TU94_14030.
- alpha-D-Glucose <=> beta-D-Glucose (R01602, EC 5.1.3.3). Catalysed by aldose 1-epimerase: TU94_10330, TU94_10405, TU94_15620.
- beta-D-Glucose <=> beta-D-Glucose 6-phosphate. ATP + beta-D-Glucose <=> ADP + beta-D-Glucose 6-phosphate (R01600, EC 2.7.1.2). Catalysed by glucokinase: TU94_04055, TU94_09220, TU94_18255, TU94_26930.
- beta-D-Glucose <=> beta-D-Glucose 6-phosphate. Polyphosphate + beta-D-Glucose <=> Polyphosphate + beta-D-Glucose 6-phosphate (R02187, EC 2.7.1.63). Catalysed by polyphosphate glucokinase: TU94_21095.
- alpha-D-Glucose 6-phosphate <=> alpha-D-Glucose. Protein N(pi)-phospho-L-histidine + D-Glucose <=> Protein histidine + alpha-D-Glucose 6-phosphate (R02738, EC 2.7.1.199). Catalysed by sugar PTS system EIIA component: TU94_05700.
- CMP <=> Cytidine. CMP + H2O <=> Cytidine + Orthophosphate (R00511, EC 3.1.3.5). Catalysed by 5'-nucleotidase: TU94_17765; 5'-nucleotidase: TU94_12435.
- Cytidine <=> Uridine. Cytidine + H2O <=> Uridine + Ammonia (R01878, EC 3.5.4.5). Catalysed by cytidine deaminase: TU94_20455.
- Uracil <=> Cytosine. Cytosine + H2O <=> Uracil + Ammonia (R00974, EC 3.5.4.1). Catalysed by cytosine/creatinine deaminase: TU94_19325.
- Uracil <=> Pseudouridine 5'-phosphate. Uracil + D-Ribose 5-phosphate <=> Pseudouridine 5'-phosphate + H2O (R01055, EC 4.2.1.70). Catalysed by pseudouridylate synthase: TU94_08420.
- CMP <=> Cytidine. ATP + Cytidine <=> ADP + CMP (R00513, EC 2.7.1.48). Catalysed by uridine kinase: TU94_20535.
- CMP <=> Cytidine. UTP + Cytidine <=> UDP + CMP (R00516). Catalysed by uridine kinase: TU94_20535.
- CMP <=> Cytidine. GTP + Cytidine <=> GDP + CMP (R00517, EC 2.7.1.48). Catalysed by uridine kinase: TU94_20535.
- CMP <=> Cytidine. dATP + Cytidine <=> dADP + CMP (R01548). Catalysed by uridine kinase: TU94_20535.
- CMP <=> Cytidine. dGTP + Cytidine <=> dGDP + CMP (R02091). Catalysed by uridine kinase: TU94_20535.
- CMP <=> Cytidine. dCTP + Cytidine <=> dCDP + CMP (R02371). Catalysed by uridine kinase: TU94_20535.
- CMP <=> Cytidine. dUTP + Cytidine <=> dUDP + CMP (R02372). Catalysed by uridine kinase: TU94_20535.
- CDP <=> CMP. ATP + CMP <=> ADP + CDP (R00512, EC 2.7.4.25). Catalysed by CMP/dCMP kinase: TU94_07405.
- dCTP <=> dUTP. dCTP + H2O <=> dUTP + Ammonia (R02325, EC 3.5.4.13). Catalysed by dCTP deaminase: TU94_15725.
- dUDP <=> dUMP. ATP + dUMP <=> ADP + dUDP (R02098, EC 2.7.4.9). Catalysed by dTMP kinase: TU94_15110.
- D-Proline <=> 1-Pyrroline-2-carboxylate. D-Proline + Oxygen <=> 1-Pyrroline-2-carboxylate + Hydrogen peroxide (R02894, EC 1.4.3.3). Catalysed by D-amino-acid oxidase: TU94_28925.
- Cadaverine <=> 5-Aminopentanal. Cadaverine + H2O + Oxygen <=> 5-Aminopentanal + Ammonia + Hydrogen peroxide (R06740, EC 1.4.3.21). Catalysed by primary-amine oxidase: tynA (TU94_03770), TU94_26070.
- L-Serine <=> Dehydroalanine. L-Serine <=> Dehydroalanine + H2O (R00590, EC 4.3.1.17). Catalysed by L-serine dehydratase: TU94_23045.
- L-Serine <=> L-Cysteine. L-Serine + Hydrogen sulfide <=> L-Cysteine + H2O (R00891, EC 4.2.1.22). Catalysed by cystathionine beta-synthase: TU94_13480.
- L-Serine <=> 5,10-Methylenetetrahydromethanopterin. L-Serine + 5,6,7,8-Tetrahydromethanopterin <=> 5,10-Methylenetetrahydromethanopterin + Glycine + H2O (R09099, EC 2.1.2.1). Catalysed by glycine hydroxymethyltransferase: TU94_20200, TU94_22400, TU94_23050.
- D-Glycerate <=> 2-Hydroxy-3-oxopropanoate. D-Glycerate + NAD+ <=> 2-Hydroxy-3-oxopropanoate + NADH + H+ (R01745, EC 1.1.1.60). Catalysed by 2-hydroxy-3-oxopropionate reductase: TU94_26700.
- D-Glycerate <=> 2-Hydroxy-3-oxopropanoate. D-Glycerate + NADP+ <=> 2-Hydroxy-3-oxopropanoate + NADPH + H+ (R01747, EC 1.1.1.60). Catalysed by 2-hydroxy-3-oxopropionate reductase: TU94_26700.
- Chitin <=> N-Acetyl-D-glucosamine. Chitin + H2O <=> N-Acetyl-D-glucosamine + Chitin (R01206, EC 3.2.1.14). Catalysed by chitinase: TU94_05970, TU94_22580.
- Chitosan <=> D-Glucosaminide. Chitosan + H2O <=> D-Glucosaminide + Chitosan (R02833, EC 3.2.1.132). Catalysed by chitosanase: TU94_08700.
- Chitin <=> Chitobiose. Chitin + H2O <=> Chitobiose + Chitin (R02334, EC 3.2.1.14). Catalysed by chitinase: TU94_05970, TU94_22580.
- Chitobiose <=> N-Acetyl-D-glucosamine. Chitobiose + H2O <=> 2 N-Acetyl-D-glucosamine (R00022, EC 3.2.1.52). Catalysed by beta-N-acetylhexosaminidase: TU94_12050, TU94_21830; hexosaminidase: TU94_12190, TU94_12825, TU94_20310.
- Uroporphyrinogen I <=> Coproporphyrinogen I. Uroporphyrinogen I <=> Coproporphyrinogen I + 4 CO2 (R04972, EC 4.1.1.37). Catalysed by uroporphyrinogen decarboxylase: TU94_25645.
- Protoporphyrin <=> Magnesium protoporphyrin. ATP + Protoporphyrin + Magnesium cation + H2O <=> ADP + Orthophosphate + Magnesium protoporphyrin + 2 H+ (R03877, EC 6.6.1.1). Catalysed by magnesium chelatase subunit D: TU94_07850.
- Heme <=> Heme O. Heme + H2O + trans,trans-Farnesyl diphosphate <=> Heme O + Diphosphate (R07411, EC 2.5.1.141). Catalysed by heme o synthase: TU94_08220.
- Heme O <=> Heme A. Heme O + H2O + 2 Acceptor <=> Heme A + 2 Reduced acceptor (R07412, EC 1.17.99.9). Catalysed by heme a synthase: TU94_08200.
- Hydroxyproline <=> L-1-Pyrroline-3-hydroxy-5-carboxylate. Hydroxyproline + NAD+ <=> L-1-Pyrroline-3-hydroxy-5-carboxylate + NADH + H+ (R03291, EC 1.5.1.2). Catalysed by pyrroline-5-carboxylate reductase: TU94_14660.
- Hydroxyproline <=> L-1-Pyrroline-3-hydroxy-5-carboxylate. Hydroxyproline + NADP+ <=> L-1-Pyrroline-3-hydroxy-5-carboxylate + NADPH + H+ (R03293, EC 1.5.1.2). Catalysed by pyrroline-5-carboxylate reductase: TU94_14660.
- alpha-D-Ribose 1-phosphate <=> D-Ribose 5-phosphate (R01057, EC 5.4.2.2). Catalysed by phosphoglucomutase: TU94_01215.
- UMP <=> Uridine. UMP + H2O <=> Uridine + Orthophosphate (R00963, EC 3.1.3.5). Catalysed by 5'-nucleotidase: TU94_17765; 5'-nucleotidase: TU94_12435.
- UMP <=> Uracil. UMP + Diphosphate <=> Uracil + 5-Phospho-alpha-D-ribose 1-diphosphate (R00966, EC 2.4.2.9). Catalysed by uracil phosphoribosyltransferase: TU94_17190; pyrimidine operon attenuation protein / uracil phosphoribosyltransferase: TU94_06120.
- UMP <=> Uridine. UTP + Uridine <=> UDP + UMP (R00967). Catalysed by uridine kinase: TU94_20535.
- UMP <=> Uridine. GTP + Uridine <=> GDP + UMP (R00968, EC 2.7.1.48). Catalysed by uridine kinase: TU94_20535.
- UMP <=> Uridine. ITP + Uridine <=> IDP + UMP (R00970). Catalysed by uridine kinase: TU94_20535.
- UMP <=> Uridine. dGTP + Uridine <=> dGDP + UMP (R01880). Catalysed by uridine kinase: TU94_20535.
- UMP <=> Uridine. dTTP + Uridine <=> dTDP + UMP (R02097). Catalysed by uridine kinase: TU94_20535.
- UMP <=> Uridine. dCTP + Uridine <=> dCDP + UMP (R02327). Catalysed by uridine kinase: TU94_20535.
- UMP <=> Uridine. dUTP + Uridine <=> dUDP + UMP (R02332). Catalysed by uridine kinase: TU94_20535.
- Riboflavin <=> FMN. FMN + H2O <=> Riboflavin + Orthophosphate (R00548, EC 3.1.3.102). Catalysed by FMN hydrolase / 5-amino-6-(5-phospho-D-ribitylamino)uracil phosphatase: TU94_05355.
- Thiamin diphosphate <=> Thiamin monophosphate. Thiamin diphosphate + H2O <=> Thiamin monophosphate + Orthophosphate (R00615, EC 3.6.1.-). Catalysed by ribosome biogenesis GTPase / thiamine phosphate phosphatase: TU94_21710, TU94_26380.
- Thiamin diphosphate <=> Thiamin triphosphate. Thiamin diphosphate + ADP <=> Thiamin triphosphate + AMP (R11319, EC 2.7.4.3). Catalysed by adenylate kinase: TU94_19625.
- 1-Phosphatidyl-D-myo-inositol <=> Inositol 1-phosphate. 1-Phosphatidyl-D-myo-inositol + H2O <=> Inositol 1-phosphate + 1,2-Diacyl-sn-glycerol (R03332, EC 3.1.4.3). Catalysed by phospholipase C: TU94_28695.
- Inositol 1-phosphate <=> myo-Inositol. Inositol 1-phosphate + H2O <=> myo-Inositol + Orthophosphate (R01185, EC 3.1.3.25). Catalysed by myo-inositol-1(or 4)-monophosphatase: TU94_24845.
- myo-Inositol <=> 2,4,6/3,5-Pentahydroxycyclohexanone. myo-Inositol + NAD+ <=> 2,4,6/3,5-Pentahydroxycyclohexanone + NADH + H+ (R01183, EC 1.1.1.18). Catalysed by myo-inositol 2-dehydrogenase / D-chiro-inositol 1-dehydrogenase: TU94_02115, TU94_26905.
- 2,4,6/3,5-Pentahydroxycyclohexanone <=> 3D-3,5/4-Trihydroxycyclohexane-1,2-dione. 2,4,6/3,5-Pentahydroxycyclohexanone <=> 3D-3,5/4-Trihydroxycyclohexane-1,2-dione + H2O (R02782, EC 4.2.1.44). Catalysed by inosose dehydratase: TU94_29645, TU94_29745.
- 3D-3,5/4-Trihydroxycyclohexane-1,2-dione <=> 5-Deoxy-D-glucuronate. 3D-3,5/4-Trihydroxycyclohexane-1,2-dione + H2O <=> 5-Deoxy-D-glucuronate (R08603, EC 3.7.1.22). Catalysed by 3D-(3,5/4)-trihydroxycyclohexane-1,2-dione acylhydrolase (decyclizing): TU94_29715.
- 5-Deoxy-D-glucuronate <=> 2-Deoxy-5-keto-D-gluconic acid (R08503, EC 5.3.1.30). Catalysed by 5-deoxy-glucuronate isomerase: TU94_29720.
- 1-Phosphatidyl-D-myo-inositol <=> Phosphatidyl-myo-inositol monomannoside. GDP-D-mannose + 1-Phosphatidyl-D-myo-inositol <=> GDP + Phosphatidyl-myo-inositol monomannoside (R12038, EC 2.4.1.345). Catalysed by phosphatidyl-myo-inositol alpha-mannosyltransferase: TU94_06295.
- Triacylated phosphatidyl-myo-inositol monomannoside <=> Triacylated phosphatidyl-myo-inositol dimannoside. GDP-D-mannose + Triacylated phosphatidyl-myo-inositol monomannoside <=> GDP + Triacylated phosphatidyl-myo-inositol dimannoside (R12041, EC 2.4.1.346). Catalysed by phosphatidyl-myo-inositol dimannoside synthase: TU94_09250.
- Phosphatidyl-myo-inositol monomannoside <=> Phosphatidyl-myo-inositol dimannoside. GDP-D-mannose + Phosphatidyl-myo-inositol monomannoside <=> GDP + Phosphatidyl-myo-inositol dimannoside (R12040, EC 2.4.1.346). Catalysed by phosphatidyl-myo-inositol dimannoside synthase: TU94_09250.
- Menaquinone <=> Menaquinol. Menaquinone + H+ + NADH <=> Menaquinol + NAD+ (R02964, EC 1.6.5.2). Catalysed by NAD(P)H dehydrogenase (quinone): TU94_19200.
- 4-Hydroxybenzoate <=> 4-Hydroxybenzaldehyde. 4-Hydroxybenzaldehyde + NAD+ + H2O <=> 4-Hydroxybenzoate + NADH + H+ (R01293, EC 1.2.1.28). Catalysed by benzaldehyde dehydrogenase (NAD): TU94_01300.
- 4-Hydroxybenzoate <=> 3,4-Dihydroxybenzoate. 4-Hydroxybenzoate + Oxygen + NADPH + H+ <=> 3,4-Dihydroxybenzoate + NADP+ + H2O (R01298, EC 1.14.13.2). Catalysed by p-hydroxybenzoate 3-monooxygenase: TU94_05270, TU94_13515.
- 2-Polyprenyl-6-methoxy-1,4-benzoquinone <=> 2-Polyprenyl-3-methyl-6-methoxy-1,4-benzoquinone. 2-Polyprenyl-6-methoxy-1,4-benzoquinone + S-Adenosyl-L-methionine <=> 2-Polyprenyl-3-methyl-6-methoxy-1,4-benzoquinone + S-Adenosyl-L-homocysteine (R08774). Catalysed by demethylmenaquinone methyltransferase / 2-methoxy-6-polyprenyl-1,4-benzoquinol methylase: TU94_19035.
- Links Ubiquinol and Ubiquinone. 2 Ubiquinol + Oxygen + 4 H+ <=> 2 Ubiquinone + 2 H2O + 4 H+ (R11325, EC 7.1.1.7). Catalysed by cytochrome bd ubiquinol oxidase subunit I: TU94_16770; cytochrome bd ubiquinol oxidase subunit II: TU94_16775.
